One subsystem of CS_bin_20_pep (JianfengLiu1/Biohydrogen_GEMs_iMeta), a genome-scale metabolic model of an organism or community that the file does not name: 40 reactions and 28 genes.
The model file names no subsystems; reactions are grouped by the subsystem or pathway that their identifiers have in BiGG, VMH, KEGG or MetaCyc, so a group may be only a fragment of its pathway.

- 5-amino-1-(5-phospho-D-ribosyl)imidazole + H2O + NAD+ → 4-Amino-2-methyl-5-phosphomethylpyrimidine + 2 Formate + 3 H+ + NADH in the cytosol. 4-amino-2-methyl-5-phosphomethylpyrimidine synthetase, encoded by CS_bin_20_GM001404. MetaNetX MNXR142626.
- 4-Amino-2-methyl-5-phosphomethylpyrimidine + ATP → 2-Methyl-4-amino-5-hydroxymethylpyrimidine diphosphate + ADP in the cytosol. Phosphomethylpyrimidine kinase (EC 2.7.4.7), encoded by CS_bin_20_GM001728. MetaNetX MNXR143305.
- 2-Methyl-4-amino-5-hydroxymethylpyrimidine diphosphate + 4-Methyl-5-(2-phosphoethyl)-thiazole + H+ → Diphosphate + Thiamin monophosphate in the cytosol. Thiamine-phosphate diphosphorylase (EC 2.5.1.3), no gene assigned. Rhea 22328, 22329; KEGG R03223; MetaNetX MNXR104908.
- ATP + Thiamin monophosphate → ADP + Thiamine diphosphate in the cytosol. Thiamine-phosphate kinase (EC 2.7.4.16), encoded by CS_bin_20_GM001103. Rhea 15913, 15914; KEGG R00617; MetaNetX MNXR104907.
- H2O + Thiamine diphosphate → H+ + Phosphate + Thiamin monophosphate in the cytosol. Thiamin pyrophosphatase (EC 3.6.1.-, 3.6.1.15), no gene assigned. Rhea 27998, 27999; KEGG R00615; MetaNetX MNXR104756.
- L-Aspartate + H+ → Beta-Alanine + CO2 in the cytosol. Aspartate 1-decarboxylase (EC 4.1.1.11, 4.1.1.15), encoded by CS_bin_20_GM001390. Rhea 19497, 19498; KEGG R00489; MetaNetX MNXR96077.
- Beta-Alanine + ATP + (R)-Pantoate → AMP + H+ + (R)-Pantothenate + Diphosphate in the cytosol. Pantothenate synthase (EC 6.3.2.1), encoded by CS_bin_20_GM001038. Rhea 10912, 10913; KEGG R02473; MetaNetX MNXR102345.
- ATP + (R)-Pantothenate → D-4'-Phosphopantothenate + ADP + H+ in the cytosol. Pantothenate kinase (EC 2.7.1.33), no gene assigned. Rhea 16373, 16374; KEGG R03018; MetaNetX MNXR103050.
- D-4'-Phosphopantothenate + CTP + L-Cysteine → N-((R)-4-Phosphopantothenoyl)-L-cysteine + CMP + H+ + Diphosphate in the cytosol. Phosphopantothenate-cysteine ligase (EC 6.3.2.5), encoded by CS_bin_20_GM001040. Rhea 19397, 19398; KEGG R04231; MetaNetX MNXR103119.
- N-((R)-4-Phosphopantothenoyl)-L-cysteine + H+ → CO2 + Pantetheine 4'-phosphate in the cytosol. Phosphopantothenoylcysteine decarboxylase (EC 4.1.1.36), encoded by CS_bin_20_GM001040. Rhea 16793, 16794; KEGG R03269; MetaNetX MNXR103098.
- ATP + H+ + Pantetheine 4'-phosphate → Dephospho-CoA + Diphosphate in the cytosol. Pantetheine-phosphate adenylyltransferase (EC 2.7.7.3), encoded by CS_bin_20_GM001283. Rhea 19801, 19802; KEGG R03035; MetaNetX MNXR95892.
- ATP + Dephospho-CoA → ADP + CoA + H+ in the cytosol. Dephospho-CoA kinase (EC 2.7.1.24), encoded by CS_bin_20_GM001400. Rhea 18245, 18246; KEGG R00130; MetaNetX MNXR97762.
- 2-Dehydropantoate + H+ + NADPH → NADP+ + (R)-Pantoate in the cytosol. 2-dehydropantoate 2-reductase (EC 1.1.1.169), encoded by CS_bin_20_GM001981. Rhea 16233, 16234; KEGG R02472; MetaNetX MNXR97779.
- Glyceraldehyde 3-phosphate + H+ + Pyruvate → CO2 + 1-deoxy-D-xylulose 5-phosphate in the cytosol. 1-deoxy-D-xylulose 5-phosphate synthase (EC 2.2.1.7), no gene assigned. Rhea 12605, 12606; KEGG R05636; MetaNetX MNXR97831.
- ATP + L-Cysteine + 1-deoxy-D-xylulose 5-phosphate + L-Tyrosine → 4-Hydroxy-benzyl alcohol + 4-Methyl-5-(2-phosphoethyl)-thiazole + L-Alanine + AMP + CO2 + H2O + H+ + Diphosphate in the cytosol. Thiazole phosphate synthesis, encoded by CS_bin_20_GM000046 and CS_bin_20_GM000908. MetaNetX MNXR104858.
- FADH2 + 2 Iron (Fe3+) → FAD + 2 Fe2+ + 2 H+ in the cytosol. Fe(III) reduction, no gene assigned. Rhea 30155, 30156; MetaNetX MNXR99524.
- Fe2+ + Sirohydrochlorin → 3 H+ + Siroheme in the cytosol. Sirohydrochlorin ferrochelatase (EC 4.99.1.4), encoded by CS_bin_20_GM001885 and CS_bin_20_GM001890. Rhea 24360, 24361; KEGG R02864; MetaNetX MNXR104375.
- 4-Amino-5-hydroxymethyl-2-methylpyrimidine + ATP → 4-Amino-2-methyl-5-phosphomethylpyrimidine + ADP + H+ in the cytosol. Hydroxymethylpyrimidine kinase (ATP) (EC 2.7.1.49), encoded by CS_bin_20_GM001728. MetaNetX MNXR143164.
- Isopentenyl diphosphate ⇌ Dimethylallyl diphosphate in the cytosol. Isopentenyl-diphosphate D-isomerase (EC 5.3.3.2), no gene assigned. Rhea 23284, 23285; KEGG R01123; MetaNetX MNXR100796.
- Dimethylallyl diphosphate + Isopentenyl diphosphate → Geranyl diphosphate + Diphosphate in the cytosol. Dimethylallyltranstransferase (EC 2.5.1.1), encoded by CS_bin_20_GM000142. Rhea 22408, 22409; KEGG R01658; MetaNetX MNXR97512.
- Geranyl diphosphate + Isopentenyl diphosphate → Farnesyl diphosphate + Diphosphate in the cytosol. Geranyltranstransferase (EC 2.5.1.10), encoded by CS_bin_20_GM000142 or CS_bin_20_GM000855 or CS_bin_20_GM000856. Rhea 19361, 19362; KEGG R02003; MetaNetX MNXR99634.
- Farnesyl diphosphate + 5 Isopentenyl diphosphate → All-trans-Octaprenyl diphosphate + 5 Diphosphate in the cytosol. Octaprenyl pyrophosphate synthase (EC 2.5.1.90), no gene assigned. Rhea 27798, 27799; KEGG R09248; MetaNetX MNXR102153.
- ATP + NAD+ → ADP + H+ + NADP+ in the cytosol. NAD kinase (EC 2.7.1.23), encoded by CS_bin_20_GM001211. Rhea 18629, 18630; KEGG R00104; MetaNetX MNXR101882.
- H2O + NAD+ → ADPribose + H+ + Nicotinamide in the cytosol. NAD nucleosidase (EC 3.2.2.5, 3.2.2.6, 3.5.1.-), no gene assigned. Rhea 16301, 16302; KEGG R00102; MetaNetX MNXR101888.
- ATP + Deamino-NAD+ + Ammonium → AMP + H+ + NAD+ + Diphosphate in the cytosol. NAD synthase (nh3) (EC 6.3.1.5, 6.3.5.1), encoded by CS_bin_20_GM001906. Rhea 21188, 21189; KEGG R00189; MetaNetX MNXR101897.
- ATP + H+ + NMN → NAD+ + Diphosphate in the cytosol. Nicotinamide-nucleotide adenylyltransferase (EC 2.7.7.1, 2.7.7.18), encoded by CS_bin_20_GM001942. Rhea 21360, 21361; KEGG R00137; MetaNetX MNXR95841.
- O-Succinylbenzoyl-CoA → CoA + 1,4-Dihydroxy-2-naphthoate in the cytosol. Naphthoate synthase (EC 4.1.3.36), no gene assigned. Rhea 15525, 15526; KEGG R04150; MetaNetX MNXR102012.
- Dihydroxyacetone phosphate + L-Glutamine + D-Ribulose 5-phosphate → L-Glutamate + 3 H2O + H+ + Phosphate + Pyridoxal 5'-phosphate in the cytosol. PDBL_3, encoded by CS_bin_20_GM001638 and CS_bin_20_GM001639.
- ATP + L-Glutamate + TRNA (Glu) → AMP + L-Glutamyl-tRNA(Glu) + Diphosphate in the cytosol. Glutamyl-tRNA synthetase (EC 6.1.1.17, 6.1.1.24), encoded by CS_bin_20_GM001599. KEGG R05578; MetaNetX MNXR100295.
- L-Glutamyl-tRNA(Glu) + H+ + NADPH → L-Glutamate 1-semialdehyde + NADP+ + TRNA (Glu) in the cytosol. Glutamyl-tRNA reductase (EC 1.2.1.70), encoded by CS_bin_20_GM001886. KEGG R04109; MetaNetX MNXR100294.
- L-Glutamate 1-semialdehyde ⇌ 5-Amino-4-oxopentanoate in the cytosol. Glutamate-1-semialdehyde aminotransferase (EC 5.4.3.8), encoded by CS_bin_20_GM001888. Rhea 14265, 14266; KEGG R02272; MetaNetX MNXR99850.
- 2 5-Amino-4-oxopentanoate → 2 H2O + H+ + Porphobilinogen in the cytosol. Porphobilinogen synthase (EC 4.2.1.24), encoded by CS_bin_20_GM001887. Rhea 24064, 24065; KEGG R00036; MetaNetX MNXR103095.
- H2O + 4 Porphobilinogen → Hydroxymethylbilane + 4 Ammonium in the cytosol. Hydroxymethylbilane synthase (EC 2.5.1.61, 4.3.1.8), encoded by CS_bin_20_GM001889. Rhea 13185, 13186; KEGG R00084; MetaNetX MNXR100658.
- Hydroxymethylbilane → H2O + Uroporphyrinogen III in the cytosol. Uroporphyrinogen-III synthase (EC 4.2.1.75), no gene assigned. Rhea 18965, 18966; KEGG R03165; MetaNetX MNXR105139.
- 2 S-Adenosyl-L-methionine + Uroporphyrinogen III → 2 S-Adenosyl-L-homocysteine + Dihydrosirohydrochlorin + H+ in the cytosol. Uroporphyrinogen methyltransferase (EC 2.1.1.107), encoded by CS_bin_20_GM001885 and CS_bin_20_GM001890. Rhea 32459, 32460; KEGG R03194; MetaNetX MNXR105137.
- Dihydrosirohydrochlorin + NAD+ → H+ + NADH + Sirohydrochlorin in the cytosol. Sirohydrochlorin dehydrogenase (NAD) (EC 1.3.1.76), encoded by CS_bin_20_GM001885 and CS_bin_20_GM001890. Rhea 15613, 15614; KEGG R03947; MetaNetX MNXR104373.
- Glyceraldehyde 3-phosphate + L-Glutamine + D-Ribulose 5-phosphate ⇌ L-Glutamate + 3 H2O + H+ + Phosphate + Pyridoxal 5'-phosphate in the cytosol. Pyridoxal 5-phosphate synthase (EC 4.3.3.6), encoded by CS_bin_20_GM001638 or (CS_bin_20_GM001638 and CS_bin_20_GM001639). KEGG R07456; MetaNetX MNXR103369.
- Dihydroxyacetone phosphate + L-Glutamine + Alpha-D-Ribose 5-phosphate → L-Glutamate + 3 H2O + H+ + Phosphate + Pyridoxal 5'-phosphate in the cytosol. PDBL_4, encoded by CS_bin_20_GM001638 and CS_bin_20_GM001639.
- Dihydroxyacetone phosphate + Iminoaspartate → 2 H2O + Phosphate + Quinolinate in the cytosol. Quinolinate synthase (EC 2.5.1.72), encoded by CS_bin_20_GM001536. Rhea 25888, 25889; KEGG R04292; MetaNetX MNXR103400.
- 2 H+ + 5-Phospho-alpha-D-ribose 1-diphosphate + Quinolinate → CO2 + Nicotinate D-ribonucleotide + Diphosphate in the cytosol. Nicotinate-nucleotide diphosphorylase (carboxylating) (EC 2.4.2.19), encoded by CS_bin_20_GM001537. Rhea 12733, 12734; KEGG R03348; MetaNetX MNXR101980.

Genes: CS_bin_20_GM001404, CS_bin_20_GM001390, CS_bin_20_GM000142, CS_bin_20_GM001400, CS_bin_20_GM001981, CS_bin_20_GM001888, CS_bin_20_GM001886, CS_bin_20_GM001599, CS_bin_20_GM000855, CS_bin_20_GM000856, CS_bin_20_GM001889, CS_bin_20_GM001728, CS_bin_20_GM001211, CS_bin_20_GM001906, CS_bin_20_GM001942, CS_bin_20_GM001537, CS_bin_20_GM001038, CS_bin_20_GM001638, CS_bin_20_GM001639, CS_bin_20_GM001887, CS_bin_20_GM001040, CS_bin_20_GM001283, CS_bin_20_GM001536, CS_bin_20_GM001885, CS_bin_20_GM001890, CS_bin_20_GM000046, CS_bin_20_GM000908, CS_bin_20_GM001103

Subsystem: Cofactor and Prosthetic Group Biosynthesis